Methane metabolism in an organism or community that the file does not name
Subsystem of model_Cparapsilosis_Clean (Jeong-Ih-Shin/polymicrobial-otitis-gem), a genome-scale metabolic model of an organism or community that the file does not name. It holds 19 reactions and 26 genes.

reaction | equation | compartment | EC | gene rule | PMID
R00658__cyto: 2-Phospho-D-glycerate <=> Phosphoenolpyruvate + H2O | C00631_2-Phospho-D-glycerate <=> C00074_Phosphoenolpyruvate + C00001 | cytoplasmic | 4.2.1.11 | CPAR2_207210 or CPAR2_207000 | -
R00527__cyto: S-Formylglutathione + H2O => Formate + Glutathione | C01031_S-Formylglutathione + C00001 => C00058_Formate + C00051_Glutathione | cytoplasmic | 3.1.2.12 | CPAR2_701120 | -
R06982__cyto: Glutathione + Formaldehyde => S-(Hydroxymethyl)glutathione | C00051_Glutathione + C00067_Formaldehyde => C14180_S-(Hydroxymethyl)glutathione | cytoplasmic | 4.4.1.22 | - | -
R06983__cyto: S-(Hydroxymethyl)glutathione + NAD+ => S-Formylglutathione + NADH + H+ | C14180_S-(Hydroxymethyl)glutathione + C00003_NAD+ => C00004_NADH + C01031_S-Formylglutathione + C00080_H+ | cytoplasmic | 1.1.1.284 | CPAR2_200560 | -
R00342__cyto: (S)-Malate + NAD+ <=> Oxaloacetate + NADH + H+ | C00003_NAD+ + C00149_(S)-Malate <=> C00036_Oxaloacetate + C00004_NADH + C00080_H+ | cytoplasmic | 1.1.1.37, 1.1.1.299 | CPAR2_400470 or CPAR2_803750 or CPAR2_404310 | -
R07136__cyto: (2R)-3-Sulfolactate + NAD+ <=> 3-Sulfopyruvate + NADH + H+ | C11537_(2R)-3-Sulfolactate + C00003_NAD+ <=> C00004_NADH + C05528_3-Sulfopyruvate + C00080_H+ | cytoplasmic | 1.1.1.37, 1.1.1.337 | CPAR2_803750 or CPAR2_400470 or CPAR2_404310 | -
R01513__cyto: 3-Phospho-D-glycerate + NAD+ <=> 3-Phosphonooxypyruvate + NADH + H+ | C00003_NAD+ + C00197_3-Phospho-D-glycerate <=> C03232_3-Phosphonooxypyruvate + C00004_NADH + C00080_H+ | cytoplasmic | 1.1.1.95 | CPAR2_805110 | -
R01388__cyto: D-Glycerate + NAD+ <=> Hydroxypyruvate + NADH + H+ | C00003_NAD+ + C00258_D-Glycerate <=> C00004_NADH + C00168_Hydroxypyruvate + C00080_H+ | cytoplasmic | 1.1.1.81, 1.1.1.29, 1.1.1.26 | CPAR2_407610 or CPAR2_207700 | -
R04173__cyto: O-Phospho-L-serine + 2-Oxoglutarate <=> 3-Phosphonooxypyruvate + L-Glutamate | C01005_O-Phospho-L-serine + C00026_2-Oxoglutarate <=> C03232_3-Phosphonooxypyruvate + C00025_L-Glutamate | cytoplasmic | 2.6.1.52 | CPAR2_104790 | -
R00519__cyto: Formate + NAD+ => H+ + CO2 + NADH | C00058_Formate + C00003_NAD+ => C00004_NADH + C00080_H+ + C00011 | cytoplasmic | 1.17.1.9 | CPAR2_110430 or CPAR2_203440 or CPAR2_806620 or CPAR2_203450 or CPAR2_200520 | -
R00582__cyto: O-Phospho-L-serine + H2O => L-Serine + Orthophosphate | C01005_O-Phospho-L-serine + C00001 => C00065_L-Serine + C00009_Orthophosphate | cytoplasmic | 3.1.3.3 | CPAR2_212320 | -
R00945__cyto: H2O + Glycine + 5,10-methylenetetrahydropteroyl tri-L-glutamate <=> L-Serine + Tetrahydropteroyltri-L-glutamate | C00037_Glycine + M8983_5,10-methylenetetrahydropteroyl tri-L-glutamate + C00001 <=> C00065_L-Serine + C04144_Tetrahydropteroyltri-L-glutamate | cytoplasmic | 2.1.2.1 | CPAR2_600480 or CPAR2_703640 | -
R00762__cyto: D-Fructose 1,6-bisphosphate + H2O => D-Fructose 6-phosphate + Orthophosphate | C00354_D-Fructose 1,6-bisphosphate + C00001 => C00009_Orthophosphate + C00085_D-Fructose 6-phosphate | cytoplasmic | 3.1.3.11 | CPAR2_808060 | -
R00756__cyto: ATP + D-Fructose 6-phosphate => ADP + D-Fructose 1,6-bisphosphate | C00002_ATP + C00085_D-Fructose 6-phosphate => C00008_ADP + C00354_D-Fructose 1,6-bisphosphate | cytoplasmic | 1.14.14.30 | - | -
R01068__cyto: D-Fructose 1,6-bisphosphate <=> Glycerone phosphate + D-Glyceraldehyde 3-phosphate | C00354_D-Fructose 1,6-bisphosphate <=> C00111_Glycerone phosphate + C00118_D-Glyceraldehyde 3-phosphate | cytoplasmic | 4.1.2.13 | CPAR2_401230 | -
R01518__cyto: 2-Phospho-D-glycerate <=> 3-Phospho-D-glycerate | C00631_2-Phospho-D-glycerate <=> C00197_3-Phospho-D-glycerate | cytoplasmic | 5.4.2.12, 5.4.2.11 | CPAR2_106980 or CPAR2_211810 | -
R01011__cyto: ATP + Glycerone => ADP + Glycerone phosphate | C00184_Glycerone + C00002_ATP => C00008_ADP + C00111_Glycerone phosphate | cytoplasmic | 2.7.1.29 | CPAR2_700910 | -
R00235__cyto: ATP + Acetate + CoA => AMP + Diphosphate + Acetyl-CoA | C00002_ATP + C00010_CoA + C00033_Acetate => C00024_Acetyl-CoA + C00020_AMP + C00013_Diphosphate | cytoplasmic | 6.2.1.1 | CPAR2_405810 or CPAR2_106960 | -
R00519__mito: Formate + NAD+ => H+ + CO2 + NADH | C00003_NAD+ + C00058_Formate => C00011 + C00080_H+ + C00004_NADH | mitochondria | 1.17.1.9 | CPAR2_203450 or CPAR2_806620 or CPAR2_110430 or CPAR2_200520 or CPAR2_203440 | -

Genes: CPAR2_207210, CPAR2_207000, CPAR2_701120, CPAR2_212320, CPAR2_400470, CPAR2_803750, CPAR2_404310, CPAR2_106980, CPAR2_211810, CPAR2_805110, CPAR2_700910, CPAR2_405810, CPAR2_106960, CPAR2_104790, CPAR2_600480, CPAR2_703640, CPAR2_407610, CPAR2_207700, CPAR2_110430, CPAR2_203440, CPAR2_806620, CPAR2_203450, CPAR2_200520, CPAR2_200560, CPAR2_808060, CPAR2_401230